E. coli iJR904 (bioasp/meneco-pp), a genome-scale metabolic model of an organism or community that the file does not name: subsystems with one or two reactions
The model file names no subsystems; reactions are grouped by the subsystem or pathway that their identifiers have in BiGG, VMH, KEGG or MetaCyc, so a group may be only a fragment of its pathway.

Alternate Carbon
1. Aconitate isomerase (spontaneous) (ACONIs), EC 5.3.3.7
   acon-T ⇌ acon-C  (cytosol)
2. Trans-aconitate methyltransferase (ACONMT), EC 2.1.1.144
   acon-T + S-Adenosyl-L-methionine → E-3-carboxy-2-pentenedioate 6-methyl ester + S-Adenosyl-L-homocysteine  (cytosol)

Biomass and maintenance functions
1. ATP maintenance requirement (ATPM), EC 3.6.1.15, 3.6.1.3, 3.6.1.5
   ATP C10H12N5O13P3 + H2O → ADP C10H12N5O10P2 + H+ + Phosphate  (cytosol)
2. Nucleoside-triphosphatase (ATP) (NTP1), EC 3.6.1.15, 3.6.1.3, 3.6.1.5
   ATP C10H12N5O13P3 + H2O → ADP C10H12N5O10P2 + H+ + Phosphate  (cytosol)

Glycine, serine and threonine metabolism
1. Betaine-aldehyde dehydrogenase (BETALDHx), EC 1.2.1.8
   Betaine aldehyde + H2O + NAD+ → 2 H+ + Glycine betaine + NADH  (cytosol)

Alternate Carbon and Nitrogen source, Amines and Polyamines Metabolism
1. Betaine-aldehyde dehydrogenase (BETALDHy), EC 1.2.1.8
   Betaine aldehyde + H2O + NADP+ → 2 H+ + NADPH + Glycine betaine  (cytosol)

ROS Detoxification
1. Catalase (CAT), EC 1.11.1.21, 1.11.1.6
   2 Hydrogen peroxide → 2 H2O + O2  (cytosol)
2. Superoxide dismutase (SPODM), EC 1.15.1.1
   2 H+ + 2 Superoxide anion → Hydrogen peroxide + O2  (cytosol)

Sulfite metabolism
1. Cyanide sulfurtransferase (CYANST), EC 2.8.1.1
   Hydrogen cyanide + Thiosulfate → Sulfite + Thiocyanate + H+  (cytosol)

Butanoate metabolism
1. HCO3 equilibration reaction (HCO3E), EC 4.2.1.1
   CO2 + H2O ⇌ H+ + Bicarbonate  (cytosol)

Fatty acid oxidation
1. HDCOAI
   Hexadecenoyl-CoA (n-C16:1CoA) → Trans-Hexadec-2-enoyl-CoA  (cytosol)

Ubiquinone and other terpenoid-quinone biosynthesis
1. ICHORSi
   Chorismate → Isochorismate  (cytosol)

Propanoate metabolism
1. MICITD
   Cis-2-Methylaconitate + H2O → Methylisocitrate  (cytosol)

Respiration
1. PPK2r
   ATP C10H12N5O13P3 + Diphosphate ⇌ ADP C10H12N5O10P2 + Inorganic triphosphate  (cytosol)
2. PPKr
   ATP C10H12N5O13P3 + Phosphate ⇌ ADP C10H12N5O10P2 + Diphosphate  (cytosol)

Selenoamino acid metabolism
1. Selenophosphate synthase (SELNPS), EC 2.7.9.3
   ATP C10H12N5O13P3 + H2O + Selenide → Selenophosphate + Phosphate + AMP C10H12N5O7P  (cytosol)

Sulfur metabolism
1. SULRi
   5 H+ + 3 NADPH + Sulfite → Hydrogen sulfide + 3 NADP+ + 3 H2O  (cytosol)

Cofactor and Prosthetic Group Metabolism
1. Hydrogen peroxide reductase (thioredoxin) (THIORDXi), EC 1.11.1.15, 1.11.1.16
   Hydrogen peroxide + Reduced thioredoxin → 2 H2O + Oxidized thioredoxin  (cytosol)

Glycine, serine, alanine, and threonine metabolism
1. THRA2i
   athr-L → Acetaldehyde + Glycine  (cytosol)
2. THRAi
   thr-L → Acetaldehyde + Glycine  (cytosol)

Nucleotides and nucleic acids
1. Uricase (URIC), EC 1.7.3.3
   2 H2O + O2 + Urate C5H4N4O3 → CO2 + Hydrogen peroxide + Allantoin  (cytosol)